Amino sugar and nucleotide sugar metabolism in Gardnerella vaginalis
Subsystem of 2702.269 (emmamglass/Gardnerella_Pangenome), a genome-scale metabolic model of Gardnerella vaginalis. It holds 14 reactions and 13 genes.
The model file names no subsystems; reactions are grouped by the subsystem or pathway that their identifiers have in BiGG, VMH, KEGG or MetaCyc, so a group may be only a fragment of its pathway.
Identifiers like gdj:Gdia_1396 are KEGG genes, often of other species, which seem to stand in for this genome's matching genes.

- Chitobiose + H2O <=> 2 N-Acetyl-beta-D-glucosamine in the cytosol. chitobiose N-acetylglucosaminohydrolase (EC 3.2.1.52), encoded by gdj:Gdia_1396 or acel:acsn021_26320 or vig:BKP57_05100.
- UDP-MurNAc + NADP <=> UDP-N-acetylglucosamine enolpyruvate + NADPH + H+ in the cytosol. UDP-N-acetylmuramate:NADP+ oxidoreductase (EC 1.1.1.158, 1.3.1.98), encoded by gvg:HMPREF0421_21297.
- UDP-MurNAc + NAD <=> NADH + H+ + UDP-N-acetylglucosamine enolpyruvate in the cytosol. UDP-N-acetylmuramate:NADP+ oxidoreductase (EC 1.1.1.158, 1.3.1.98), encoded by gvg:HMPREF0421_21297.
- H2O <=> N-Acetyl-D-glucosaminide in the cytosol. [1,4-(N-Acetyl-beta-D-glucosaminyl)]n glycanohydrolase (EC 3.2.1.14), encoded by roc:HF520_08005.
- H2O => N-Acetyl-beta-D-glucosamine in the cytosol. [1,4-(N-Acetyl-beta-D-glucosaminyl)]n glycanohydrolase (EC 3.2.1.14), encoded by roc:HF520_08005.
- UDP-L-Ara4FN + H+ + Undecaprenylphosphate <=> Undecaprenyl phosphate alpha-L-Ara4FN + UDP in the cytosol. Udp-4-Deoxy-4-Formamido-L-Arabinose:Undecaprenyl-Phosphate 4-Deoxy-4-Formamido-L-Arabinosyltransferase (EC 2.4.2.-, 2.7.8.30), encoded by pmai:CF386_10915.
- D-Glucosamine phosphate + H2O <=> NH3 + 6-O-phosphonato-beta-D-fructofuranose in the cytosol. D-Glucosamine-6-Phosphate Aminohydrolase (Ketol Isomerizing) (EC 3.5.99.6), encoded by gvh:HMPREF9231_0060.
- D-Glucosamine phosphate <=> D-Glucosamine1-phosphate in the cytosol. Phosphoglucosamine Mutase (EC 5.4.2.10), encoded by gvg:HMPREF0421_20430.
- Acetyl-CoA + D-Glucosamine1-phosphate => CoA + H+ + N-Acetyl-D-glucosamine1-phosphate in the cytosol. Glucosamine-1-Phosphate N-Acetyltransferase (EC 2.3.1.157), encoded by gvg:HMPREF0421_20975.
- N-Acetyl-D-glucosamine1-phosphate + UTP <=> PPi + UDP-N-acetylglucosamine in the cytosol. Udp-N-Acetylglucosamine Diphosphorylase (EC 2.7.7.23), encoded by gvg:HMPREF0421_20975.
- UDP-N-acetylglucosamine + Phosphoenolpyruvate => UDP-N-acetylglucosamine enolpyruvate + Phosphate in the cytosol. Phosphoenolpyruvate:Udp-N-Acetyl-D-Glucosamine 1-Carboxyvinyl-Transferase (EC 2.5.1.7), encoded by gvh:HMPREF9231_1225.
- Acetyl-CoA + D-Glucosamine phosphate => N-Acetyl-D-glucosamine 6-phosphate + CoA + H+ in the cytosol. Glucosamine-Phosphate N-Acetyltransferase (EC 2.3.1.4), encoded by taa:NMY3_00921.
- H2O + N-Acetyl-D-glucosamine 6-phosphate <=> Acetate + D-Glucosamine phosphate in the cytosol. N-Acetyl-D-glucosamine-6-phosphate amidohydrolase (EC 3.5.1.25), encoded by gvg:HMPREF0421_20182.
- N-Acetyl-D-glucosamine 6-phosphate <=> N-Acetylmannosamine 6-phosphate in the cytosol. N-Acetyl-D-glucosamine 6-phosphate 2-epimerase (EC 5.1.3.9), encoded by gvg:HMPREF0421_20175.

Genes: gvh:HMPREF9231_0060, gvg:HMPREF0421_20430, gdj:Gdia_1396, acel:acsn021_26320, vig:BKP57_05100, gvg:HMPREF0421_20975, gvg:HMPREF0421_21297, gvh:HMPREF9231_1225, taa:NMY3_00921, gvg:HMPREF0421_20182, roc:HF520_08005, pmai:CF386_10915, gvg:HMPREF0421_20175